One subsystem of Path2Models BMID000000140601, a genome-scale metabolic model of Thermodesulfobium narugense DSM 14796: 5 reactions and 6 genes.
The model assigns no subsystems; reactions are grouped by the KEGG pathway of their KEGG reaction, so a group may be only a fragment of its pathway. Arrows are two-way because the pipeline did not curate directions.

1. D-glyceraldehyde-3-phosphate aldose-ketose-isomerase, EC 5.3.1.1
   glycerone phosphate <-> D-glyceraldehyde 3-phosphate  (intracellular)
   Genes: Thena_1629 or MetaCyc_GH4R_1683_MONOMER
   KEGG R01015

2. 1D-myo-inositol-3-phosphate lyase (isomerizing), EC 5.5.1.4
   beta-D-glucose 6-phosphate(2-) <-> 1D-myo-inositol 3-phosphate(2-)  (intracellular)
   Genes: Thena_0581 or MetaCyc_GH4R_598_MONOMER
   KEGG R07324

3. 1D-myo-Inositol 3-phosphate phosphohydrolase, EC 3.1.3.25
   H2O + 1D-myo-inositol 3-phosphate(2-) <-> myo-inositol + phosphate  (intracellular)
   Genes: Thena_0952 or MetaCyc_GH4R_987_MONOMER
   KEGG R01187

4. 1D-myo-Inositol 4-phosphate phosphohydrolase, EC 3.1.3.25
   H2O + 1D-myo-inositol 4-phosphate(2-) <-> myo-inositol + phosphate  (intracellular)
   Genes: Thena_0952
   KEGG R01186

5. 1D-myo-Inositol 1-phosphate phosphohydrolase, EC 3.1.3.25
   H2O + 1D-myo-inositol 1-phosphate(2-) <-> myo-inositol + phosphate  (intracellular)
   Genes: Thena_0952 or MetaCyc_GH4R_987_MONOMER
   KEGG R01185

Genes: Thena_1629, MetaCyc_GH4R_1683_MONOMER, Thena_0952, MetaCyc_GH4R_987_MONOMER, Thena_0581, MetaCyc_GH4R_598_MONOMER

Subsystem: Inositol phosphate metabolism